Cardiolipin Biosynthesis CL(18:1(9Z)/18:1(9Z)/20:3(11Z,14Z,17Z)/20:2(11Z,14Z)) (SMP0214687)

Organism: Homo sapiens
Category: Metabolic

Description:
Cardiolipin (CL) is an important component of the inner mitochondrial membrane where it constitutes about 20% of the total lipid composition. It is essential for the optimal function of numerous enzymes that are involved in mitochondrial energy metabolism (Wikipedia). Cardiolipin biosynthesis occurs mainly in the mitochondria, but there also exists an alternative synthesis route for CDP-diacylglycerol that takes place in the endoplasmic reticulum. This second route may supplement this pathway. All membrane-localized enzymes are coloured dark green in the image. First, dihydroxyacetone phosphate (or glycerone phosphate) from glycolysis is used by the cytosolic enzyme glycerol-3-phosphate dehydrogenase [NAD(+)] to synthesize sn-glycerol 3-phosphate. Second, the mitochondrial outer membrane enzyme glycerol-3-phosphate acyltransferase esterifies an acyl-group to the sn-1 position of sn-glycerol 3-phosphate to form 1-acyl-sn-glycerol 3-phosphate (lysophosphatidic acid or LPA). Third, the enzyme 1-acyl-sn-glycerol-3-phosphate acyltransferase converts LPA into phosphatidic acid (PA or 1,2-diacyl-sn-glycerol 3-phosphate) by esterifying an acyl-group to the sn-2 position of the glycerol backbone. PA is then transferred to the inner mitochondrial membrane to continue cardiolipin synthesis. Fourth, magnesium-dependent phosphatidate cytidylyltransferase catalyzes the conversion of PA into CDP-diacylglycerol. Fifth, CDP-diacylglycerol--glycerol-3-phosphate 3-phosphatidyltransferase synthesizes phosphatidylglycerophosphate (PGP). Sixth, phosphatidylglycerophosphatase and protein-tyrosine phosphatase dephosphorylates PGP to form phosphatidylglycerol (PG). Last, cardiolipin synthase catalyzes the synthesis of cardiolipin by transferring a phosphatidyl group from a second CDP-diacylglycerol to PG. It requires a divalent metal cation cofactor.

Reactions among these elements:
1. Dihydroxyacetone phosphate + NADH => Glycerol 3-phosphate + NAD; enzyme: Glycerol-3-phosphate dehydrogenase [NAD(+)], cytoplasmic (GPD1)
2. Oleoyl-CoA + Glycerol 3-phosphate => Coenzyme A + LysoPA(18:1(9Z)/0:0); enzyme: Glycerol-3-phosphate acyltransferase (GPAM), glycerol-3-phosphate acyltransferase
3. LysoPA(18:1(9Z)/0:0) + Oleoyl-CoA => PA(18:1(9Z)/18:1(9Z)) + Coenzyme A; enzyme: 1-Acyl-sn-glycerol-3-phosphate acyltransferase epsilon (AGPAT5)
4. Cytidine triphosphate + PA(18:1(9Z)/18:1(9Z)) => Pyrophosphate + CDP-DG(18:1(9Z)/18:1(9Z)); enzyme: Phosphatidate cytidylyltransferase 2 (CDS2)
5. CDP-DG(18:1(9Z)/18:1(9Z)) + Glycerol 3-phosphate => PGP(18:1(9Z)/18:1(9Z)) + Cytidine monophosphate; enzyme: CDP-diacylglycerol--glycerol-3-phosphate 3-phosphatidyltransferase, mitochondrial (PGS1)

Proteins:
Glycerol-3-phosphate dehydrogenase [NAD(+)], cytoplasmic (GPD1, P21695); 1-Acyl-sn-glycerol-3-phosphate acyltransferase epsilon (AGPAT5, Q9NUQ2); Phosphatidate cytidylyltransferase 2 (CDS2, O95674); CDP-diacylglycerol--glycerol-3-phosphate 3-phosphatidyltransferase, mitochondrial (PGS1, Q32NB8); Phosphatidylglycerophosphatase and protein-tyrosine phosphatase 1 (PTPMT1, Q8WUK0); Cardiolipin synthase (CRLS1, Q9UJA2); Glycerol-3-phosphate acyltransferase

Genes in the diagram:
GPAM

Metabolites:
CDP-DG(18:1(9Z)/18:1(9Z)); Coenzyme A; Cytidine monophosphate; Cytidine triphosphate; Dihydroxyacetone phosphate; Glycerol 3-phosphate; Hydrogen Ion; LysoPA(18:1(9Z)/0:0); NAD; NADH; Oleoyl-CoA; PA(18:1(9Z)/18:1(9Z)); PG(16:0/16:0); PGP(18:1(9Z)/18:1(9Z)); Phosphate; Pyrophosphate; Water

References:
PMID 16678169, PMID 21173190, PMID 22409430, PMID 16460752, PMID 24549054, PMID 7772607, PMID 14702039, PMID 17974005